# Vancomycin resistance - Helicobacter pylori v225d
KEGG pathway hpv01502
Organism: Helicobacter pylori v225d (Prokaryotes > Bacteria > Campylobacterota > Helicobacter)
Genes are placed on KEGG's reference pathway by orthology. The organism may not use every step.
Only part of this genome's gene assignments is listed here.
Class: Human Diseases > Drug resistance: antimicrobial

Genes:
mraY (HPV225_0492): phospho-N-acetylmuramoyl-pentapeptide-transferase [K01000; EC 2.7.8.13]
alr (HPV225_0962): alanine racemase [K01775; EC 5.1.1.1]
HPV225_0746: D-alanine--D-alanine ligase [K01921; EC 6.3.2.4]
HPV225_0748: Hypothetical protein [K01929; EC 6.3.2.10]
murG (HPV225_1176): undecaprenyldiphospho-muramoylpentapeptide beta-N-acetylglucosaminyltransferase [K02563; EC 2.4.1.227]
